Propanoate metabolism in Haemophilus sputorum CCUG 13788
Subsystem of AGORA2 Haemophilus sputorum CCUG 13788, a genome-scale metabolic model of Haemophilus sputorum CCUG 13788, version 2.01. It holds 7 reactions and 10 genes.
Reactions are grouped by the subsystem they have in other AGORA2 strains.

1. 2-Hydroxybutyrate:NAD+ Oxidoreductase (2HBO), EC 1.1.1.27
   2-Hydroxybutyrate + NAD+ ⇌ 2-Oxobutanoate + H+ + NADH  (cytoplasm)
   Genes: g.23371.CDS.85

2. 2-Oxobutanoate formate lyase (OBTFL), EC 2.3.1.54
   2-Oxobutanoate + CoA → Formate + Propanoyl-CoA  (cytoplasm)
   Genes: g.23371.CDS.1177 or g.23371.CDS.1144

3. Phosphate acetyltransferase (PTA2), EC 2.3.1.8
   phosphate + Propanoyl-CoA → CoA + Propanoyl phosphate  (cytoplasm)
   Genes: g.23371.CDS.1666

4. Propionate kinase (PPAKr), EC 2.7.2.1
   ADP + Propanoyl phosphate ⇌ ATP + Propionate  (cytoplasm)
   Genes: g.23371.CDS.1554

5. 3-Hydroxypropionate Dehydrogenase (3HPPD), EC 1.1.1.59
   3-hydroxypropionate + NAD+ ⇌ H+ + 3-oxopropanoate + NADH  (cytoplasm)
   Genes: g.23371.CDS.730

6. 3-Oxopropanoate:NADP+ oxidoreductase (decarboxylating, CoA-acetylating) (MMSAD5)
   CoA + 3-oxopropanoate + NADP+ ⇌ H+ + Malonyl-CoA + NADPH  (cytoplasm)
   Genes: g.23371.CDS.550 or g.23371.CDS.1546

7. Acetoacetyl Coenzyme A:Acetate Coa-Transferase (AACOAT), EC 6.2.1.16
   Acetoacetate + ATP + CoA → Acetoacetyl-CoA + AMP + Diphosphate  (cytoplasm)
   Genes: unknown gene and (g.23371.CDS.315 or g.23371.CDS.738)

Genes: g.23371.CDS.85, g.23371.CDS.730, g.23371.CDS.315, g.23371.CDS.738, g.23371.CDS.550, g.23371.CDS.1546, g.23371.CDS.1177, g.23371.CDS.1144, g.23371.CDS.1554, g.23371.CDS.1666